# One carbon pool by folate - Chelativorans sp. BNC1
KEGG pathway mes00670
Organism: Chelativorans sp. BNC1 (Prokaryotes > Bacteria > Alphaproteobacteria > Chelativorans)
Projected from a reference pathway through KEGG orthologs, so not all of it need apply to this organism.
Class: Metabolism > Metabolism of cofactors and vitamins

[C1-unit interconversion, prokaryotes (module M00140, complete in this genome)]
(1) Tetrahydrofolate <=> 5,10-Methylenetetrahydrofolate. 5,10-Methylenetetrahydrofolate + Glycine + H2O <=> Tetrahydrofolate + L-Serine (R00945, EC 2.1.2.1). Catalysed by glycine hydroxymethyltransferase: Meso_1134, Meso_4270.
(2) 5,10-Methylenetetrahydrofolate <=> 5,10-Methenyltetrahydrofolate. 5,10-Methylenetetrahydrofolate + NADP+ <=> 5,10-Methenyltetrahydrofolate + NADPH (R01220, EC 1.5.1.5). Catalysed by methylenetetrahydrofolate dehydrogenase (NADP+) / methenyltetrahydrofolate cyclohydrolase: Meso_0152.
(3) 5,10-Methenyltetrahydrofolate <=> 10-Formyltetrahydrofolate. 5,10-Methenyltetrahydrofolate + H2O <=> 10-Formyltetrahydrofolate + H+ (R01655, EC 3.5.4.9). Catalysed by methylenetetrahydrofolate dehydrogenase (NADP+) / methenyltetrahydrofolate cyclohydrolase: Meso_0152.
(4) 10-Formyltetrahydrofolate <=> Tetrahydrofolate. Tetrahydrofolate + Formate + ATP <=> ADP + Orthophosphate + 10-Formyltetrahydrofolate (R00943, EC 6.3.4.3). Catalysed by formate--tetrahydrofolate ligase: Meso_2204.

[Methionine degradation (module M00035, partly present)]
(1) L-Methionine => S-Adenosyl-L-methionine. Orthophosphate + Diphosphate + S-Adenosyl-L-methionine <=> ATP + L-Methionine + H2O (R00177, EC 2.5.1.6). Catalysed by S-adenosylmethionine synthetase: Meso_3924.
(2) S-Adenosyl-L-methionine => S-Adenosyl-L-homocysteine. Reaction R04858. No gene is listed for this step.
(3) S-Adenosyl-L-homocysteine => L-Homocysteine. S-Adenosyl-L-homocysteine + H2O <=> Adenosine + L-Homocysteine (R00192, EC 3.13.2.1). Catalysed by adenosylhomocysteinase: Meso_3576.
(4) L-Serine + L-Homocysteine => L-Cystathionine. Reaction R01290. No gene is listed for this step.

[Further reactions]
- Betaine aldehyde => Betaine. Betaine aldehyde + NAD+ + H2O <=> Betaine + NADH + 2 H+ (R02565, EC 1.2.1.8). Catalysed by betaine-aldehyde dehydrogenase: Meso_2925.
- Betaine aldehyde => Betaine. Betaine aldehyde + NADP+ + H2O <=> Betaine + NADPH + 2 H+ (R02566, EC 1.2.1.8). Catalysed by betaine-aldehyde dehydrogenase: Meso_2925.
- 5-Methyltetrahydrofolate <=> Tetrahydrofolate. 5-Methyltetrahydrofolate + L-Homocysteine <=> Tetrahydrofolate + L-Methionine (R00946, EC 2.1.1.13). Catalysed by 5-methyltetrahydrofolate--homocysteine methyltransferase: Meso_0328.
- Tetrahydrofolate <=> 5,10-Methylenetetrahydrofolate. [Protein]-S8-aminomethyldihydrolipoyllysine + Tetrahydrofolate <=> Dihydrolipoylprotein + 5,10-Methylenetetrahydrofolate + Ammonia (R04125, EC 2.1.2.10). Catalysed by glycine cleavage system T protein (aminomethyltransferase): Meso_1018, Meso_4268.
- 5,10-Methylenetetrahydrofolate <=> Dihydrofolate. dUMP + 5,10-Methylenetetrahydrofolate <=> Dihydrofolate + dTMP (R02101, EC 2.1.1.45). Catalysed by thymidylate synthase: Meso_1751.
- Dihydrofolate <=> Tetrahydrofolate. Tetrahydrofolate + NAD+ <=> Dihydrofolate + NADH + H+ (R00936, EC 1.5.1.3). Catalysed by dihydrofolate reductase: Meso_1750.
- Dihydrofolate <=> Tetrahydrofolate. Tetrahydrofolate + NADP+ <=> Dihydrofolate + NADPH + H+ (R00939, EC 1.5.1.3). Catalysed by dihydrofolate reductase: Meso_1750.
- 5,10-Methylenetetrahydrofolate => 5-Methyltetrahydrofolate. 5-Methyltetrahydrofolate + NAD+ <=> 5,10-Methylenetetrahydrofolate + NADH + H+ (R07168, EC 1.5.1.54). Catalysed by methylenetetrahydrofolate reductase (NADH): Meso_2028.
- 5,10-Methenyltetrahydrofolate => Folinic acid. Folinic acid <=> 5,10-Methenyltetrahydrofolate + H2O (R02300, EC 2.1.2.10). Catalysed by glycine cleavage system T protein (aminomethyltransferase): Meso_1018, Meso_4268.
- Folinic acid => 5,10-Methenyltetrahydrofolate. ATP + Folinic acid + H+ <=> ADP + Orthophosphate + 5,10-Methenyltetrahydrofolate (R02301, EC 6.3.3.2). Catalysed by 5-formyltetrahydrofolate cyclo-ligase: Meso_3196.
- 5,10-Methenyltetrahydrofolate => Tetrahydrofolate. 5'-Phosphoribosylglycinamide + 5,10-Methenyltetrahydrofolate + H2O <=> 5'-Phosphoribosyl-N-formylglycinamide + Tetrahydrofolate (R04326, EC 2.1.2.2). Catalysed by phosphoribosylglycinamide formyltransferase 1: Meso_1967.
- 10-Formyltetrahydrofolate => Tetrahydrofolate. 10-Formyltetrahydrofolate + H2O <=> Formate + Tetrahydrofolate (R00944, EC 3.5.1.10). Catalysed by formyltetrahydrofolate deformylase: Meso_0452.
- 10-Formyltetrahydrofolate <=> Tetrahydrofolate. 10-Formyltetrahydrofolate + 5'-Phosphoribosylglycinamide <=> Tetrahydrofolate + 5'-Phosphoribosyl-N-formylglycinamide (R04325, EC 2.1.2.2). Catalysed by phosphoribosylglycinamide formyltransferase 1: Meso_1967.
- 10-Formyltetrahydrofolate <=> Tetrahydrofolate. 10-Formyltetrahydrofolate + 1-(5'-Phosphoribosyl)-5-amino-4-imidazolecarboxamide <=> Tetrahydrofolate + 1-(5'-Phosphoribosyl)-5-formamido-4-imidazolecarboxamide (R04560, EC 2.1.2.3). Catalysed by phosphoribosylaminoimidazolecarboxamide formyltransferase / IMP cyclohydrolase: Meso_3420.
- Folate => Tetrahydrofolate. Tetrahydrofolate + 2 NAD+ <=> Folate + 2 NADH + 2 H+ (R00937, EC 1.5.1.3). Catalysed by dihydrofolate reductase: Meso_1750.
- Folate => Tetrahydrofolate. Tetrahydrofolate + 2 NADP+ <=> Folate + 2 NADPH + 2 H+ (R00940, EC 1.5.1.3). Catalysed by dihydrofolate reductase: Meso_1750.
- Folate <=> Dihydrofolate. Dihydrofolate + NAD+ <=> Folate + NADH + H+ (R02235, EC 1.5.1.3). Catalysed by dihydrofolate reductase: Meso_1750.
- Folate <=> Dihydrofolate. Dihydrofolate + NADP+ <=> Folate + NADPH + H+ (R02236, EC 1.5.1.3). Catalysed by dihydrofolate reductase: Meso_1750.

[Other genes on the map]
- Meso_1016: glycine dehydrogenase (decarboxylating) alpha subunit [K00281; EC 1.4.4.2]
- Meso_4266: glycine dehydrogenase (decarboxylating) alpha subunit [K00281; EC 1.4.4.2]
- Meso_1626: dihydrolipoamide dehydrogenase [K00382; EC 1.8.1.4]
- Meso_3400: dihydrolipoamide dehydrogenase [K00382; EC 1.8.1.4]
- Meso_4269: dihydrolipoamide dehydrogenase [K00382; EC 1.8.1.4]
- Meso_1017: glycine cleavage system H protein [K02437]
- Meso_4267: glycine cleavage system H protein [K02437]

[Modules complete in this genome]
- C1-unit interconversion, prokaryotes (M00140)
- Glycine cleavage system (M00621)
